A KEGG organism pathway
Organism: Nicrophorus vespilloides (burying beetle) (Eukaryotes > Animals > Insects > Coleoptera)
Genes are placed on KEGG's reference pathway by orthology. The organism may not use every step.

Reaction sequence 1
1. D-Fructose 6-phosphate => D-Glucosamine 6-phosphate. L-Glutamine + D-Fructose 6-phosphate <=> L-Glutamate + D-Glucosamine 6-phosphate (R00768, EC 2.6.1.16). Catalysed by glutamine---fructose-6-phosphate transaminase (isomerizing): 108558946, 108560779.
2. D-Glucosamine 6-phosphate => N-Acetyl-D-glucosamine 6-phosphate. Acetyl-CoA + D-Glucosamine 6-phosphate <=> CoA + N-Acetyl-D-glucosamine 6-phosphate (R02058, EC 2.3.1.4). Catalysed by glucosamine-phosphate N-acetyltransferase: Gnpnat (108561118).
3. N-Acetyl-D-glucosamine 6-phosphate <=> N-Acetyl-alpha-D-glucosamine 1-phosphate (R08193, EC 5.4.2.3). Catalysed by phosphoacetylglucosamine mutase: nst (108557402).
4. N-Acetyl-alpha-D-glucosamine 1-phosphate => UDP-N-acetyl-alpha-D-glucosamine. UTP + N-Acetyl-alpha-D-glucosamine 1-phosphate <=> Diphosphate + UDP-N-acetyl-alpha-D-glucosamine (R00416, EC 2.7.7.23). Catalysed by UDP-N-acetylglucosamine/UDP-N-acetylgalactosamine diphosphorylase: mmy (108557822).

Reaction sequence 2
1. alpha-D-Glucose => alpha-D-Glucose 6-phosphate. ATP + alpha-D-Glucose <=> ADP + alpha-D-Glucose 6-phosphate (R01786, EC 2.7.1.1). Catalysed by hexokinase: 108565519.
2. alpha-D-Glucose 6-phosphate => D-Glucose 1-phosphate. D-Glucose 1-phosphate <=> alpha-D-Glucose 6-phosphate (R00959, EC 5.4.2.2). Catalysed by phosphoglucomutase: Pgm1 (108569356); phosphoglucomutase / phosphopentomutase: 108566414.
3. D-Glucose 1-phosphate => UDP-glucose. UTP + D-Glucose 1-phosphate <=> Diphosphate + UDP-glucose (R00289, EC 2.7.7.9). Catalysed by UTP--glucose-1-phosphate uridylyltransferase: 108567893.

Reaction sequence 3
1. D-Mannose => D-Mannose 6-phosphate. ATP + D-Mannose <=> ADP + D-Mannose 6-phosphate (R01326, EC 2.7.1.1). Catalysed by hexokinase: 108565519.
2. D-Mannose 6-phosphate <=> D-Mannose 1-phosphate (R01818, EC 5.4.2.8). Catalysed by phosphomannomutase: 108561272.
3. D-Mannose 1-phosphate => GDP-mannose. GTP + D-Mannose 1-phosphate <=> Diphosphate + GDP-mannose (R00885, EC 2.7.7.13). Catalysed by mannose-1-phosphate guanylyltransferase: Gmppb (108562492), Gmppa (108566396).

Reaction sequence 4
1. alpha-D-Galactose => alpha-D-Galactose 1-phosphate. ATP + alpha-D-Galactose <=> ADP + alpha-D-Galactose 1-phosphate (R01092, EC 2.7.1.6). Catalysed by galactokinase: 108559298.
2. alpha-D-Galactose 1-phosphate => UDP-alpha-D-galactose. UDP-glucose + alpha-D-Galactose 1-phosphate <=> D-Glucose 1-phosphate + UDP-alpha-D-galactose (R00955, EC 2.7.7.12). Catalysed by UDPglucose--hexose-1-phosphate uridylyltransferase: 108563826.

Reaction sequence 5
1. GDP-mannose => GDP-4-dehydro-6-deoxy-D-mannose. GDP-mannose <=> GDP-4-dehydro-6-deoxy-D-mannose + H2O (R00888, EC 4.2.1.47). Catalysed by GDPmannose 4,6-dehydratase: Gmd (108559584).
2. GDP-4-dehydro-6-deoxy-D-mannose => GDP-L-fucose. GDP-L-fucose + NADP+ <=> GDP-4-dehydro-6-deoxy-D-mannose + NADPH + H+ (R05692, EC 1.1.1.271). Catalysed by GDP-L-fucose synthase: Gmer (108558652).

Reaction sequence 6 (genes listed for only part of it)
1. UDP-N-acetyl-alpha-D-glucosamine => N-Acetyl-D-mannosamine. Reaction R00414. No gene is listed for this step.
2. N-Acetyl-D-mannosamine => N-Acetyl-D-mannosamine 6-phosphate. Reaction R02705. No gene is listed for this step.
3. N-Acetyl-D-mannosamine 6-phosphate => N-Acetylneuraminate 9-phosphate. N-Acetylneuraminate 9-phosphate + Orthophosphate <=> N-Acetyl-D-mannosamine 6-phosphate + Phosphoenolpyruvate + H2O (R04435, EC 2.5.1.56, 2.5.1.57). Catalysed by sialic acid synthase: NANS (108567369).
4. N-Acetylneuraminate 9-phosphate => N-Acetylneuraminate. N-Acetylneuraminate 9-phosphate + H2O <=> N-Acetylneuraminate + Orthophosphate (R01805, EC 3.1.3.29). Catalysed by N-acylneuraminate-9-phosphatase: 108562670.
5. N-Acetylneuraminate <=> CMP-N-acetylneuraminate. CTP + N-Acetylneuraminate <=> Diphosphate + CMP-N-acetylneuraminate (R01117, EC 2.7.7.43). Catalysed by N-acylneuraminate/3-deoxy-D-glycero-D-galacto-nononate cytidylyltransferase: 108564803.
6. CMP-N-acetylneuraminate <=> CMP-N-glycoloylneuraminate. Reaction R01115. No gene is listed for this step.

Reaction sequence 7 (genes listed for only part of it)
1. UDP-glucose => UDP-glucuronate. UDP-glucose + H2O + 2 NAD+ <=> UDP-glucuronate + 2 NADH + 2 H+ (R00286, EC 1.1.1.22). Catalysed by UDPglucose 6-dehydrogenase: 108562381, 108565034.
2. UDP-glucuronate => UDP-D-xylose. UDP-glucuronate <=> UDP-D-xylose + CO2 (R01384, EC 4.1.1.35). Catalysed by UDP-glucuronate decarboxylase: 108563540.
3. UDP-D-xylose <=> UDP-L-arabinose. Reaction R01473. No gene is listed for this step.

Further reactions
  D-Fructose 6-phosphate <=> D-Mannose 6-phosphate. D-Mannose 6-phosphate <=> D-Fructose 6-phosphate (R00772, EC 5.3.1.8). Catalysed by mannose-6-phosphate isomerase: Mpi (108565780).
  N-Acetyl-alpha-D-galactosamine 1-phosphate => UDP-N-acetyl-D-galactosamine. UTP + N-Acetyl-alpha-D-galactosamine 1-phosphate <=> Diphosphate + UDP-N-acetyl-D-galactosamine (R10183, EC 2.7.7.83). Catalysed by UDP-N-acetylglucosamine/UDP-N-acetylgalactosamine diphosphorylase: mmy.
  D-Mannose 6-phosphate => 3-Deoxy-D-glycero-D-galacto-non-2-ulopyranosonate 9-phosphate. Phosphoenolpyruvate + D-Mannose 6-phosphate + H2O <=> 3-Deoxy-D-glycero-D-galacto-non-2-ulopyranosonate 9-phosphate + Orthophosphate (R11439, EC 2.5.1.132). Catalysed by sialic acid synthase: NANS.
  3-Deoxy-D-glycero-D-galacto-non-2-ulopyranosonate => CMP-3-deoxy-D-glycero-D-galacto-non-2-ulopyranosonate. CTP + 3-Deoxy-D-glycero-D-galacto-non-2-ulopyranosonate <=> Diphosphate + CMP-3-deoxy-D-glycero-D-galacto-non-2-ulopyranosonate (R11441, EC 2.7.7.92). Catalysed by N-acylneuraminate/3-deoxy-D-glycero-D-galacto-nononate cytidylyltransferase: 108564803.
  myo-Inositol => D-Glucuronate. myo-Inositol + Oxygen <=> D-Glucuronate + H2O (R01184, EC 1.13.99.1). Catalysed by inositol oxygenase: 108563320.
  N-Acetyl-D-glucosamine => N-Acetyl-D-glucosamine 6-phosphate. ATP + N-Acetyl-D-glucosamine <=> ADP + N-Acetyl-D-glucosamine 6-phosphate (R01201, EC 2.7.1.59). Catalysed by N-acetylglucosamine kinase: 108565744.
  UDP-glucose <=> UDP-alpha-D-galactose (R00291, EC 5.1.3.2). Catalysed by UDP-glucose 4-epimerase: 108566333.
  alpha-D-Glucose 6-phosphate <=> D-Fructose 6-phosphate (R13199, EC 5.3.1.9). Catalysed by glucose-6-phosphate isomerase: 108560524.
  D-Fructose => D-Fructose 6-phosphate. ATP + D-Fructose <=> ADP + D-Fructose 6-phosphate (R00760, EC 2.7.1.1). Catalysed by hexokinase: 108565519.
  D-Glucosamine => D-Glucosamine 6-phosphate. ATP + D-Glucosamine <=> ADP + D-Glucosamine 6-phosphate (R01961, EC 2.7.1.1). Catalysed by hexokinase: 108565519.
  N-Acetyl-D-galactosamine => N-Acetyl-alpha-D-galactosamine 1-phosphate. N-Acetyl-D-galactosamine + ATP <=> N-Acetyl-alpha-D-galactosamine 1-phosphate + ADP (R08967, EC 2.7.1.157). Catalysed by N-acetylgalactosamine kinase: 108565645.

The pathway described above: Biosynthesis of nucleotide sugars - Nicrophorus vespilloides (burying beetle)
KEGG pathway nvl01250
Class: Pathway map

Modules complete in this genome
  UDP-Glc biosynthesis, Glc => UDP-Glc (M00549)
  UDP-Gal biosynthesis, Gal => UDP-Gal (M00554)
  UDP-GlcNAc biosynthesis, eukaryotes, Fru-6P => UDP-GlcNAc (M00892)
  GDP-L-Fuc biosynthesis, GDP-Man => GDP-L-Fuc (M01016)
  UDP-GlcNAc biosynthesis, GlcNAc => UDP-GlcNAc (M01003)
  GDP-Man biosynthesis, Man => GDP-Man (M01015)
  GDP-Man biosynthesis, Fru-6P => GDP-Man (M01000)
